SRR9275276.asm1 (Gibbons-Lab/2021_microbiome_course_data): Stickland Reaction
Organism: an organism or community that the file does not name
5 reactions and 3 genes.
The model file names no subsystems; reactions are grouped by the subsystem or pathway that their identifiers have in BiGG, VMH, KEGG or MetaCyc, so a group may be only a fragment of its pathway.

1. Branched-chain-amino-acid transaminase
   (S)-3-Methyl-2-oxopentanoate + L-Glutamate ⇌ 2-Oxoglutarate + L-Isoleucine  (cytosol)
   Genes: k141_18_6

2. D-alanine transaminase, EC 2.6.1.21
   2-Oxoglutarate + D-Alanine ⇌ D-Glutamate + Pyruvate  (cytosol)
   Genes: k141_37_77
   Rhea 15869, 15870; KEGG R01148; MetaNetX MNXR95696

3. OIVD2E
   (S)-3-Methyl-2-oxopentanoate + Coenzyme A + 4 H+ + Nicotinamide adenine dinucleotide → CO2 + 2-methylbutanoyl-CoA + Nicotinamide adenine dinucleotide - reduced  (cytosol)

4. SR5
   Glycine betaine + Phosphate + Reduced thioredoxin + H+ → Acetyl phosphate + H2O + Trimethylamine + Oxidized thioredoxin  (cytosol)

5. VOR2bE
   3-Methyl-2-oxobutanoate + Coenzyme A + Oxidized ferredoxin → CO2 + Reduced ferredoxin + H+ + Isobutyryl-CoA  (cytosol)
   Genes: k141_89_30

Genes: k141_37_77, k141_18_6, k141_89_30